Anthocyanin biosynthesis in Ligilactobacillus salivarius
Subsystem of Lactobacillus salivarius strain An63 (Tjmoutinho/Lactobacillus), a genome-scale metabolic model of Ligilactobacillus salivarius. It holds 6 reactions and 1 gene.
The model file names no subsystems; reactions are grouped by the subsystem or pathway that their identifiers have in BiGG, VMH, KEGG or MetaCyc, so a group may be only a fragment of its pathway.

- 4-Coumaroyl-CoA + Pelargonin <-> CoA + Pelargonidin 3-O-beta-D-glucoside 5-O-(6-coumaroyl-beta-D-glucoside) in the cytosol. hydroxycinnamoyl-CoA:anthocyanidin 3,5-diglucoside 5-O-glucoside-6'''-O-hydroxycinnamoyltransferase (EC 2.3.1.153), encoded by 1624__SBML_DOTLSBML_DOT__peg_._1283.
- Caffeoyl-CoA + Cyanin <-> CoA + Cyanidin 3-glucoside 5-caffeoylglucoside in the cytosol. hydroxycinnamoyl-CoA:anthocyanidin 3,5-diglucoside 5-O-glucoside-6'''-O-hydroxycinnamoyltransferase (EC 2.3.1.153), encoded by 1624__SBML_DOTLSBML_DOT__peg_._1283.
- Caffeoyl-CoA + Delphin <-> CoA + Delphinidin 3-glucoside 5-caffoyl-glucoside in the cytosol. hydroxycinnamoyl-CoA:anthocyanidin 3,5-diglucoside 5-O-glucoside-6'''-O-hydroxycinnamoyltransferase (EC 2.3.1.153), encoded by 1624__SBML_DOTLSBML_DOT__peg_._1283.
- 4-Coumaroyl-CoA + Delphin <-> CoA + Delphinidin 3-O-beta-D-glucoside 5-O-(6-coumaroyl-beta-D-glucoside) in the cytosol. hydroxycinnamoyl-CoA:anthocyanidin 3,5-diglucoside 5-O-glucoside-6'''-O-hydroxycinnamoyltransferase (EC 2.3.1.153), encoded by 1624__SBML_DOTLSBML_DOT__peg_._1283.
- Caffeoyl-CoA + Pelargonin <-> CoA + Pelargonidin 3-glucoside 5-caffeoylglucoside in the cytosol. hydroxycinnamoyl-CoA:anthocyanidin 3,5-diglucoside 5-O-glucoside-6'''-O-hydroxycinnamoyltransferase (EC 2.3.1.153), encoded by 1624__SBML_DOTLSBML_DOT__peg_._1283.
- 4-Coumaroyl-CoA + Cyanin <-> CoA + Cyanidin 3-O-beta-D-glucoside 5-O-(6-coumaroyl-beta-D-glucoside) in the cytosol. hydroxycinnamoyl-CoA:anthocyanidin 3,5-diglucoside 5-O-glucoside-6'''-O-hydroxycinnamoyltransferase (EC 2.3.1.153), encoded by 1624__SBML_DOTLSBML_DOT__peg_._1283.